AGORA2 Serratia marcescens WW4: Pyrimidine synthesis
Organism: Serratia marcescens WW4
23 reactions and 20 genes.

reaction | equation | compartment | EC | gene rule | PMID
Carbamoyl-Phosphate Synthase (Glutamine-Hydrolysing) | 2 ATP + L-glutamine + Water + Bicarbonate => 2 ADP + Carbamoyl phosphate + L-glutamate + 2 proton + hydrogenphosphate | cytosol | 6.3.5.5 | SMWW4_RS03580 and SMWW4_RS03575 | -
aspartate carbamoyltransferase | L-aspartate + Carbamoyl phosphate => N-Carbamoyl-L-aspartate + proton + hydrogenphosphate | cytosol | 2.1.3.2 | SMWW4_RS02515 or SMWW4_RS02510 | -
Dihydroorotase | (S)-dihydroorotate + Water <=> N-Carbamoyl-L-aspartate + proton | cytosol | 3.5.2.3 | SMWW4_RS09425 | -
CTP Synthase (Glutamine) | ATP + L-glutamine + Water + UTP => ADP + CTP + L-glutamate + 2 proton + hydrogenphosphate | cytosol | 6.3.4.2 | SMWW4_RS22190 or SMWW4_RS03980 | -
dihydoorotic acid dehydrogenase (quinone8) | (S)-dihydroorotate + Ubiquinone-8 => Orotate + Ubiquinol-8 | cytosol | 1.3.5.2 | SMWW4_RS08750 | -
Orotidine-5-phosphate pyrophosphate phosphoribosyltransferase | Orotate + 5-Phospho-alpha-D-ribose 1-diphosphate => Orotidine 5-phosphate + Diphosphate | cytosol | 2.4.2.10 | SMWW4_RS24180 | -
Orotidine-5-Phosphate Decarboxylase | proton + Orotidine 5-phosphate => Carbon dioxide + UMP | cytosol | 4.1.1.23 | SMWW4_RS13310 | -
dihydroorotic acid (menaquinone-8) | (S)-dihydroorotate + Menaquinone 8 => Menaquinol 8 + Orotate | cytosol | 1.3.5.2 | SMWW4_RS08750 | -
Uridine Kinase (ATP:Uridine) | ATP + Uridine => ADP + proton + UMP | cytosol | 2.7.1.213, 2.7.1.48 | SMWW4_RS07945 | -
cytidine kinase (dCTP:Cytidine) | Cytidine + dCTP => CMP + dCDP + proton | cytosol | 2.7.1.48 | SMWW4_RS07945 | -
cytidine kinase (dUTP:Cytidine) | Cytidine + dUTP => CMP + dUDP + proton | cytosol | 2.7.1.48 | SMWW4_RS07945 | -
cytidine kinase (dATP:Cytidine) | Cytidine + dATP => CMP + dADP + proton | cytosol | 2.7.1.48 | SMWW4_RS07945 | -
cytidine kinase (dGTP:Cytidine) | Cytidine + dGTP => CMP + dGDP + proton | cytosol | 2.7.1.48 | SMWW4_RS07945 | -
cytidine kinase (dTTP:Cytidine) | Cytidine + dTTP => CMP + dTDP + proton | cytosol | 2.7.1.48 | SMWW4_RS07945 | -
uridine kinase (GTP:Uridine) | GTP + Uridine => GDP + proton + UMP | cytosol | 2.7.1.48 | SMWW4_RS07945 | -
uridine kinase (ITP:Uridine) | ITP(3-) + Uridine => proton + IDP(3-) + UMP | cytosol | 2.7.1.48 | SMWW4_RS07945 | -
uridine kinase (UTP:Uridine) | Uridine + UTP => proton + UDP + UMP | cytosol | 2.7.1.48 | SMWW4_RS07945 | -
uridine kinase (dCTP:Uridine) | dCTP + Uridine => dCDP + proton + UMP | cytosol | 2.7.1.48 | SMWW4_RS07945 | -
uridine kinase (dUTP:Uridine) | dUTP + Uridine => dUDP + proton + UMP | cytosol | 2.7.1.48 | SMWW4_RS07945 | -
uridine kinase (dATP:Uridine) | dATP + Uridine => dADP + proton + UMP | cytosol | 2.7.1.48 | SMWW4_RS07945 | -
uridine kinase (dGTP:Uridine) | dGTP + Uridine => dGDP + proton + UMP | cytosol | 2.7.1.48 | SMWW4_RS07945 | -
uridine kinase (dTTP:Uridine) | dTTP + Uridine => dTDP + proton + UMP | cytosol | 2.7.1.48 | SMWW4_RS07945 | -
yUMP synthetase | alpha-D-Ribose 5-phosphate + uracil <=> Water + Pseudouridine 5-phosphate | cytosol | 4.2.1.70 | (SMWW4_RS02270 and SMWW4_RS17380) or (SMWW4_RS09445 and SMWW4_RS04335 and SMWW4_RS16880 and SMWW4_RS13430 and SMWW4_RS10445 and (SMWW4_RS03655 or SMWW4_RS20390)) | -